Benzoate degradation - Polaromonas sp. SP1
KEGG pathway pos00362
Organism: Polaromonas sp. SP1 (Prokaryotes > Bacteria > Betaproteobacteria > Polaromonas)
Derived from the reference map by orthology, which does not show that the pathway is active here.
Class: Metabolism > Xenobiotics biodegradation and metabolism

## Reactions
  2-Oxo-2,3-dihydrofuran-5-acetate => 3-Oxoadipate. 2-Oxo-2,3-dihydrofuran-5-acetate + H2O <=> 3-Oxoadipate (R02991, EC 3.1.1.24). Catalysed by 3-oxoadipate enol-lactonase: DT070_20735.
  Cyclohexane-1-carboxylate => trans-4-Hydroxycyclohexanecarboxylate. Cyclohexane-1-carboxylate + 2 Reduced ferredoxin + Oxygen + 2 H+ <=> trans-4-Hydroxycyclohexanecarboxylate + 2 Oxidized ferredoxin + H2O (R13327, EC 1.14.15.40). Catalysed by ferredoxin, 2Fe-2S: fdx (DT070_19340), DT070_19570.
  2-Hydroxymuconate <=> gamma-Oxalocrotonate (R03966, EC 5.3.2.6). Catalysed by 4-oxalocrotonate tautomerase: DT070_02510, DT070_08230, DT070_13240.
  3-Oxoadipate => 3-Oxoadipyl-CoA. Succinyl-CoA + 3-Oxoadipate <=> Succinate + 3-Oxoadipyl-CoA (R02990, EC 2.8.3.6). Catalysed by 3-oxoadipate CoA-transferase, alpha subunit: DT070_02330; 3-oxoadipate CoA-transferase, beta subunit: DT070_02325.
  3-Oxoadipyl-CoA => Succinyl-CoA + Acetyl-CoA. Succinyl-CoA + Acetyl-CoA <=> CoA + 3-Oxoadipyl-CoA (R00829, EC 2.3.1.16, 2.3.1.174). Catalysed by acetyl-CoA acyltransferase: DT070_03315, DT070_17035; 3-oxoadipyl-CoA thiolase: pcaF (DT070_02320).
  3,4-Dihydroxybenzoate => 3-Carboxy-cis,cis-muconate. 3,4-Dihydroxybenzoate + Oxygen <=> 3-Carboxy-cis,cis-muconate (R01631, EC 1.13.11.3). Catalysed by protocatechuate 3,4-dioxygenase, alpha subunit: pcaG (DT070_04195); protocatechuate 3,4-dioxygenase, beta subunit: pcaH (DT070_04200).
  3-Carboxy-cis,cis-muconate => 2-Carboxy-2,5-dihydro-5-oxofuran-2-acetate. 2-Carboxy-2,5-dihydro-5-oxofuran-2-acetate <=> 3-Carboxy-cis,cis-muconate (R03307, EC 5.5.1.2). Catalysed by 3-carboxy-cis,cis-muconate cycloisomerase: pcaB (DT070_20745).
  2-Carboxy-2,5-dihydro-5-oxofuran-2-acetate <=> 2-Oxo-2,3-dihydrofuran-5-acetate. 2-Carboxy-2,5-dihydro-5-oxofuran-2-acetate <=> 2-Oxo-2,3-dihydrofuran-5-acetate + CO2 (R03470, EC 4.1.1.44). Catalysed by 4-carboxymuconolactone decarboxylase: DT070_05765, DT070_14440, DT070_20490, DT070_20740.
  4-Hydroxybenzoate <=> 3,4-Dihydroxybenzoate. 4-Hydroxybenzoate + Oxygen + NADPH + H+ <=> 3,4-Dihydroxybenzoate + NADP+ + H2O (R01298, EC 1.14.13.2). Catalysed by p-hydroxybenzoate 3-monooxygenase: pobA (DT070_17740).
  4-Hydroxybenzoyl-CoA => 4-Hydroxybenzoate. 4-Hydroxybenzoyl-CoA + H2O <=> 4-Hydroxybenzoate + CoA (R01301, EC 3.1.2.23). Catalysed by 4-hydroxybenzoyl-CoA thioesterase: DT070_04460.
  Benzoyl-CoA => 2,3-Epoxy-2,3-dihydrobenzoyl-CoA. Benzoyl-CoA + NADPH + H+ + Oxygen <=> 2,3-Epoxy-2,3-dihydrobenzoyl-CoA + NADP+ + H2O (R09555, EC 1.14.13.208). Catalysed by benzoyl-CoA 2,3-epoxidase subunit B: boxB (DT070_17675).
  2,3-Epoxy-2,3-dihydrobenzoyl-CoA => 3,4-Didehydroadipyl-CoA semialdehyde. 2,3-Epoxy-2,3-dihydrobenzoyl-CoA + 2 H2O <=> 3,4-Didehydroadipyl-CoA semialdehyde + Formate (R09556, EC 4.1.2.44). Catalysed by benzoyl-CoA-dihydrodiol lyase: DT070_17680.
  Pimeloyl-CoA => 6-Carboxyhex-2-enoyl-CoA. Pimeloyl-CoA + NAD+ <=> 6-Carboxyhex-2-enoyl-CoA + NADH + H+ (R05311, EC 1.3.1.62). Catalysed by pimeloyl-CoA dehydrogenase large subunit: DT070_11470; pimeloyl-CoA dehydrogenase small subunit: DT070_11465.
  3-Hydroxypimeloyl-CoA => 3-Oxopimeloyl-CoA. 3-Hydroxypimeloyl-CoA + NAD+ <=> 3-Oxopimeloyl-CoA + NADH + H+ (R05305, EC 1.1.1.35). Catalysed by 3-hydroxyacyl-CoA dehydrogenase / enoyl-CoA hydratase / 3-hydroxybutyryl-CoA epimerase: DT070_17910; 3-hydroxyacyl-CoA dehydrogenase: DT070_03325, DT070_17040.
  3-Oxopimeloyl-CoA => Glutaryl-CoA. 3-Oxopimeloyl-CoA + CoA <=> Glutaryl-CoA + Acetyl-CoA (R05586, EC 2.3.1.16). Catalysed by acetyl-CoA acyltransferase: DT070_03315, DT070_17035.
  Glutaryl-CoA => Crotonoyl-CoA. Glutaryl-CoA + Electron-transferring flavoprotein <=> Crotonoyl-CoA + Reduced electron-transferring flavoprotein + CO2 (R02488, EC 1.3.8.6). Catalysed by glutaryl-CoA dehydrogenase: DT070_00695.
  Crotonoyl-CoA => (S)-3-Hydroxybutanoyl-CoA. (S)-3-Hydroxybutanoyl-CoA <=> Crotonoyl-CoA + H2O (R03026, EC 4.2.1.17). Catalysed by enoyl-CoA hydratase: DT070_02670; 3-hydroxyacyl-CoA dehydrogenase / enoyl-CoA hydratase / 3-hydroxybutyryl-CoA epimerase: DT070_17910.
  (S)-3-Hydroxybutanoyl-CoA => Acetoacetyl-CoA. (S)-3-Hydroxybutanoyl-CoA + NADP+ <=> Acetoacetyl-CoA + NADPH + H+ (R01976, EC 1.1.1.157). Catalysed by 3-hydroxybutyryl-CoA dehydrogenase: DT070_17620.
  Acetoacetyl-CoA => Acetyl-CoA. 2 Acetyl-CoA <=> CoA + Acetoacetyl-CoA (R00238, EC 2.3.1.16, 2.3.1.9). Catalysed by acetyl-CoA C-acetyltransferase: DT070_09230, DT070_17905, DT070_19505; acetyl-CoA acyltransferase: DT070_03315, DT070_17035.
  Benzoate => Benzoyl-CoA. ATP + Benzoate + CoA <=> AMP + Diphosphate + Benzoyl-CoA (R01422, EC 6.2.1.25). Catalysed by benzoate-CoA ligase: DT070_17695.
  3-Hydroxybenzoate => 2,5-Dihydroxybenzoate. 3-Hydroxybenzoate + Oxygen + NADH + H+ <=> 2,5-Dihydroxybenzoate + NAD+ + H2O (R02589, EC 1.14.13.24). Catalysed by 3-hydroxybenzoate 6-monooxygenase: DT070_19585.
